One subsystem of GCA_002925905.1 (dienerlab/2026_strain_course), a genome-scale metabolic model of an organism or community that the file does not name: 4 reactions and 1 gene.

reaction | equation | compartment | EC | gene rule | PMID
2,6-Dioxo-6-phenylhexa-3-enoate benzoylhydrolase | H2O + 2,6-Dioxo-6-phenylhexa-3-enoate -> H+ + Benzoate + Oxopent-4-enoate | cytosol | 3.7.1.8 | PRDB01000002_1_154 | -
2-Hydroxy-6-oxo-6-(4'-chlorophenyl)-hexa-2,4-dienoate benzoylhydrolase | H2O + 2-Hydroxy-6-oxo-6-(4'-chlorophenyl)-hexa-2,4-dienoate -> H+ + Oxopent-4-enoate + 4-Chlorobenzoate | cytosol | 3.7.1.8 | PRDB01000002_1_154 | -
2-hydroxy-6-oxo-6-(2-hydroxyphenyl)-hexa-2,4-dienoate benzoylhydrolase | H2O + 2-Hydroxy-6-oxo-6-(2-hydroxyphenyl)-hexa-2,4-dienoate -> H+ + Oxopent-4-enoate + SALC | cytosol | 3.7.1.8 | PRDB01000002_1_154 | -
2-hydroxy-6-oxo-6-(2-hydroxyphenoxy)-hexa-2,4-dienoate benzoylhydrolase | H2O + 2-Hydroxy-6-oxo-6-(2-hydroxyphenoxy)-hexa-2,4-dienoate <-> H+ + Catechol + 2-Hydroxymuconate | cytosol | 3.7.1.8 | PRDB01000002_1_154 | -

Subsystem: 2,2'-dihydroxybiphenyl degradation